SRR9205930.asm1 (Gibbons-Lab/2021_microbiome_course_data): Reactions with no subsystem
Organism: an organism or community that the file does not name
27 reactions and 21 genes.

- NADH + Phenylacetaldehyde <-> NAD+ + Phenylethyl alcohol in the cytosol. Aryl alcohol dehydrogenase, no gene assigned.
- 5-amino-1-(5-phospho-D-ribosyl)imidazole + ATP + CO2 + H2O -> 5-Carboxyamino-1-(5-phospho-D-ribosyl)imidazole + ADP + 2 H+ + Phosphate in the cytosol. Phosphoribosylaminoimidazole carboxylase, encoded by k141_21_21.
- 5-Carboxyamino-1-(5-phospho-D-ribosyl)imidazole -> 5-amino-1-(5-phospho-D-ribosyl)imidazole-4-carboxylate in the cytosol. Phosphoribosylaminoimidazole carboxymutase, encoded by k141_21_22.
- 2 H+ + NADH + Ammonia + Pyruvate -> L-Alanine + H2O + NAD+ in the cytosol. L-alanine dehydrogenase, encoded by k141_32_4.
- 0.000223 10-Formyltetrahydrofolate + 0.513689 L-Alanine + 0.000223 S-Adenosyl-L-methionine + 0.295792 L-Arginine + 0.241055 L-Asparagine + 0.241055 L-Aspartate + 54.1248 ATP + 0.005205 Calcium + 0.005205 Chloride + 0.000576 CoA + 0.0001 Co2+ + 0.133508 CTP + 0.000709 Copper + 0.09158 L-Cysteine + 0.026166 DATP + 0.027017 DCTP + 0.027017 DGTP + 0.026166 DTTP + 0.000223 FAD + 0.006715 Fe2+ + 0.007808 Iron (Fe3+) + 0.26316 L-Glutamine + 0.26316 L-Glutamate + 0.612638 Glycine + 0.215096 GTP + 48.6015 H2O + 0.094738 L-Histidine + 0.290529 L-Isoleucine + 0.195193 Potassium + 0.450531 L-Leucine + 0.343161 L-Lysine + 0.153686 L-Methionine + 0.008675 Magnesium + 0.000223 5,10-Methylenetetrahydrofolate + 0.000691 Manganese + 0.0001 Menaquinol 8 + 0.001831 NAD+ + 0.000447 NADP+ + 0.185265 L-Phenylalanine + 0.221055 L-Proline + 0.000223 Pyridoxal 5'-phosphate + 0.000223 Riboflavin C17H20N4O6 + 0.215792 L-Serine + 0.004338 Sulfate + 0.000223 5,6,7,8-Tetrahydrofolate + 0.000223 Thiamine diphosphate + 0.253687 L-Threonine + 0.056843 L-Tryptophan + 0.137896 L-Tyrosine + 0.1 Undecaprenyl-diphospho-N-acetylmuramoyl-(N-acetylglucosamine)-L-ala-D-glu-meso-2,6-diaminopimeloyl-D-ala-D-ala + 0.144104 UTP + 0.423162 L-Valine + 0.000341 Zinc -> 53.95 ADP + 53.95 H+ + 53.9457 Phosphate + 0.773903 Diphosphate in the cytosol. Biomass reaction, no gene assigned.
- L-Aspartate + H2O + O2 -> Hydrogen peroxide + H+ + Ammonia + Oxaloacetate in the cytosol. L-aspartate oxidase (deaminating; oxaloacetate), encoded by k141_52_295.
- 2 Hydrogen peroxide -> 2 H2O + O2 in the periplasm. Catalase  periplasm, encoded by k141_62_23.
- ATP + Ammonia + UTP -> ADP + CTP + H+ + Phosphate in the cytosol. CTP synthase (NH3), encoded by k141_8_67.
- N2-Formyl-N1-(5-phospho-D-ribosyl)glycinamide + 2 H+ + 5,6,7,8-Tetrahydrofolate -> N1-(5-Phospho-D-ribosyl)glycinamide + H2O + 5,10-Methenyltetrahydrofolate in the cytosol. FGFT, encoded by k141_21_16 or k141_33_37.
- Fumarate + H+ + NADH -> NAD+ + Succinate in the cytosol. Fumarate reductase NADH, encoded by k141_21_105.
- D-Galactose <-> Alpha D galactose in the cytosol. Aldose 1 epimerase, encoded by k141_62_5.
- Alpha D galactose + ATP -> ADP + Alpha-D-Galactose 1-phosphate + H+ in the cytosol. Galactokinase, encoded by k141_62_65.
- ATP + L-Glutamate + Ammonia -> ADP + L-Glutamine + Phosphate in the cytosol. Glutamine synthetase, encoded by k141_62_169.
- ATP + L-Glutamate + TRNA (Glu) -> AMP + L-Glutamyl-tRNA(Glu) + Diphosphate in the cytosol. Glutamyl tRNA synthetase, encoded by k141_62_4.
- Glyoxylate + 2 H+ + NADH + Ammonia -> Glycine + H2O + NAD+ in the cytosol. Glycine oxidoreductase (NADH), encoded by k141_32_4.
- L-Histidinol + NAD+ -> 2 H+ + L-Histidinal + NADH in the cytosol. Histidinol dehydrogenase, encoded by k141_38_29.
- H2O + L-Histidinal + NAD+ -> H+ + L-Histidine + NADH in the cytosol. Histidinal dehydrogenase, encoded by k141_38_29.
- 2-C-methyl-D-erythritol 2,4-cyclodiphosphate + 2 Reduced ferredoxin + H+ -> 2 Oxidized ferredoxin + 1-hydroxy-2-methyl-2-(E)-butenyl 4-diphosphate + H2O in the cytosol. 2C-methyl-D-erythritol 2,4 cyclodiphosphate dehydratase (FRDX), encoded by k141_52_46.
- Hydrogen peroxide + H+ + NADH -> 2 H2O + NAD+ in the cytosol. NADH peroxidase (EC 1.11.1.1), encoded by k141_52_40 and k141_52_41.
- H+ + NADH + O2 -> Hydrogen peroxide + NAD+ in the cytosol. NADH oxidase (EC 1.6.3.1, 1.6.3.3), encoded by k141_32_20.
- 2-(alpha-Hydroxyethyl)thiamine diphosphate <-> Acetaldehyde + Thiamine diphosphate in the cytosol. PDC, no gene assigned.
- 2 H+ + Pyruvate + Thiamine diphosphate -> 2-(alpha-Hydroxyethyl)thiamine diphosphate + CO2 in the cytosol. Pyruvate acetaldehydetransferase (decarboxylating), encoded by k141_17_33.
- 2-(alpha-Hydroxyethyl)thiamine diphosphate + 2-Oxobutanoate -> (S)-2-Aceto-2-hydroxybutanoate + H+ + Thiamine diphosphate in the cytosol. 2-aceto-2-hydroxybutanoate synthase, encoded by k141_17_33.
- 2-(alpha-Hydroxyethyl)thiamine diphosphate + Pyruvate -> (S)-2-Acetolactate + H+ + Thiamine diphosphate in the cytosol. Acetolactate synthase, encoded by k141_17_33.
- H2O + Phosphonate -> Hydrogen + Phosphate in the periplasm. Phosphonate hydrogenase (periplasm), encoded by k141_11_4.
- Farnesyl diphosphate + 4 Isopentenyl diphosphate -> All-trans-Heptaprenyl diphosphate + 4 Diphosphate in the cytosol. Prenyl transferase, encoded by k141_41_108.
- H2O + Urea -> CO2 + 2 Ammonia in the cytosol. Urease, no gene assigned.

Genes: k141_17_33, k141_21_21, k141_21_22, k141_32_4, k141_52_295, k141_62_23, k141_8_67, k141_21_16, k141_33_37, k141_21_105, k141_62_65, k141_62_5, k141_62_169, k141_62_4, k141_38_29, k141_52_46, k141_52_40, k141_52_41, k141_32_20, k141_11_4, k141_41_108